One subsystem of AGORA 1.03 Serratia liquefaciens ATCC 27592, a genome-scale metabolic model of Serratia liquefaciens ATCC 27592: 16 reactions and 22 genes.

- 5-amino-1-(5-phospho-D-ribosyl)imidazole-4-carboxylate + H+ → 5-amino-1-(5-phospho-D-ribosyl)imidazole + CO2 in the cytosol. 5aizc decarboxylase, encoded by (g.210587.CDS.1109 and g.210587.CDS.1014) or g.210587.CDS.1109 or g.210587.CDS.1014.
- Adenosine + H2O + H+ → Inosine + Ammonium in the cytosol. Adenosine Deaminase (EC 3.5.4.4), encoded by g.210587.CDS.2772.
- Inosine + phosphate ⇌ Hypoxanthine + alpha-D-Ribose 1-phosphate in the cytosol. Purine-Nucleoside Phosphorylase (Inosine) (EC 2.4.2.1, 2.4.2.15), encoded by (g.210587.CDS.1707 or g.210587.CDS.327) or g.210587.CDS.4759.
- Deoxyinosine + phosphate ⇌ 2-Deoxy-D-ribose 1-phosphate + Hypoxanthine in the cytosol. Purine-Nucleoside Phosphorylase (Deoxyinosine) (EC 2.4.2.1, 2.4.2.4), encoded by (g.210587.CDS.327 or g.210587.CDS.1707) or g.210587.CDS.4759.
- 2-deoxyadenosine + phosphate ⇌ 2-Deoxy-D-ribose 1-phosphate + Adenine in the cytosol. Purine-Nucleoside Phosphorylase (Deoxyadenosine) (EC 2.4.2.1), encoded by (g.210587.CDS.1707 or g.210587.CDS.327) or g.210587.CDS.4759.
- Deoxyguanosine + phosphate ⇌ 2-Deoxy-D-ribose 1-phosphate + Guanine in the cytosol. Purine-Nucleoside Phosphorylase (Deoxyguanosine) (EC 2.4.2.1, 2.4.2.4), encoded by (g.210587.CDS.327 or g.210587.CDS.1707) or g.210587.CDS.4759.
- Guanine + H2O + H+ → Ammonium + Xanthine in the cytosol. Guanine Deaminase (EC 3.5.4.3), encoded by g.210587.CDS.2758 or g.210587.CDS.2772.
- 5-Phospho-alpha-D-ribose 1-diphosphate + Xanthine → Diphosphate + Xanthosine 5-phosphate in the cytosol. xanthine phosphoribosyltransferase (EC 2.4.2.22, 2.4.2.8), encoded by g.210587.CDS.3992 or g.210587.CDS.846.
- H2O + NAD+ + Xanthine → H+ + NADH + Urate in the cytosol. Xanthine:NAD+ Oxidoreductase, encoded by g.210587.CDS.2866 or (g.210587.CDS.2486 and unknown genes.
- H2O + O2 + Urate ⇌ 5-Hydroxyisourate + Hydrogen peroxide in the cytosol. urate[c]:oxygen oxidoreductase (EC 1.7.3.3), encoded by g.210587.CDS.843.
- Guanosine + phosphate ⇌ Guanine + alpha-D-Ribose 1-phosphate in the cytosol. Purine-Nucleoside Phosphorylase (Guanosine) (EC 2.4.2.1, 2.4.2.15), encoded by (g.210587.CDS.1707 or g.210587.CDS.327) or g.210587.CDS.4759.
- Adenosine + H2O → Adenine + D-ribose in the cytosol. adenosine hydrolase (EC 3.2.2.1, 3.2.2.7, 3.2.2.8), encoded by (g.210587.CDS.2647 or g.210587.CDS.1096 or g.210587.CDS.4086 or g.210587.CDS.4426) or g.210587.CDS.1837.
- Allantoin + H2O → allantoate + H+ in the cytosol. allantoinase (EC 3.5.2.5), encoded by g.210587.CDS.2411.
- Allantoin ⇌ (R)-Allantoin in the cytosol. (S)(+)-Allantoin racemase, encoded by g.210587.CDS.120.
- H2O + IMP → Inosine + phosphate in the cytosol. 5-Nucleotidase (IMP) (EC 3.1.3.5, 3.1.3.99), encoded by g.210587.CDS.3913 or g.210587.CDS.1165.
- H2O + Ureidoglycine ⇌ Ammonium + (-)-Ureidoglycolate in the cytosol. Ureidoglycine aminohydrolase, encoded by g.210587.CDS.2734.

Genes: g.210587.CDS.1109, g.210587.CDS.1014, g.210587.CDS.2772, g.210587.CDS.2647, g.210587.CDS.1096, g.210587.CDS.4086, g.210587.CDS.4426, g.210587.CDS.1837, g.210587.CDS.2411, g.210587.CDS.120, g.210587.CDS.2758, g.210587.CDS.3913, g.210587.CDS.1165, g.210587.CDS.1707, g.210587.CDS.327, g.210587.CDS.4759, g.210587.CDS.843, g.210587.CDS.2734, g.210587.CDS.3992, g.210587.CDS.846, g.210587.CDS.2866, g.210587.CDS.2486

Subsystem: Purine catabolism